Efferocytosis - Acetobacter pasteurianus IFO 3283-03
KEGG pathway apf04148
Organism: Acetobacter pasteurianus IFO 3283-03 (Prokaryotes > Bacteria > Alphaproteobacteria > Acetobacter)
Genes are placed on KEGG's reference pathway by orthology. The organism may not use every step.
Class: Cellular Processes > Transport and catabolism

## Genes
  APA03_25160: diaminopimelate decarboxylase [K01581; EC 4.1.1.17]
  APA03_18610: ubiquinol-cytochrome c reductase iron-sulfur subunit [K00411; EC 7.1.1.8]
